Nogales2008 - Genome-scale metabolic network of Pseudomonas putida (iJN746) (ankueken/network_reduction_by_balanced_complexes), a genome-scale metabolic model of Pseudomonas putida KT2440: subsystems with one or two reactions
The model file names no subsystems; reactions are grouped by the subsystem or pathway that their identifiers have in BiGG, VMH, KEGG or MetaCyc, so a group may be only a fragment of its pathway.

Transport, Outer Membrane
- 2-Dehydro-D-gluconate [extraorganism] -> 2-Dehydro-D-gluconate [periplasm]. ketogluconate transport via diffusion (extracellular to periplasm), no gene assigned.
- 2-Dehydro-D-gluconate [periplasm] -> 2-Dehydro-D-gluconate [extraorganism]. ketogluconate transport via diffusion (extracellular to periplasm), no gene assigned.

Benzoate degradation
- CoA + 3-Oxoadipyl-CoA -> Acetyl-CoA + Succinyl-CoA in the cytosol. 3-oxoadipyl-CoA thiolase (EC 2.3.1.16, 2.3.1.174), encoded by PP_3280 or PP_1377.
- Acetyl-CoA + Succinyl-CoA -> CoA + 3-Oxoadipyl-CoA in the cytosol. 3-oxoadipyl-CoA thiolase (EC 2.3.1.16, 2.3.1.174), encoded by PP_3280 or PP_1377.

IMP Biosynthesis
- 5-amino-1-(5-phospho-D-ribosyl)imidazole + CO2 -> 5-amino-1-(5-phospho-D-ribosyl)imidazole-4-carboxylate + H+ in the cytosol. phosphoribosylaminoimidazole carboxylase (EC 4.1.1.21), encoded by PP_5335 and PP_5336.
- 5-amino-1-(5-phospho-D-ribosyl)imidazole-4-carboxylate + H+ -> 5-amino-1-(5-phospho-D-ribosyl)imidazole + CO2 in the cytosol. phosphoribosylaminoimidazole carboxylase (EC 4.1.1.21), encoded by PP_5335 and PP_5336.

ROS Detoxification
- 2 Hydrogen peroxide -> 2 H2O + O2 in the cytosol. catalase (EC 1.11.1.21, 1.11.1.6), encoded by PP_0481 or PP_2887 or PP_0115.
- 2 H2O + O2 -> 2 Hydrogen peroxide in the cytosol. catalase (EC 1.11.1.21, 1.11.1.6), encoded by PP_0481 or PP_2887 or PP_0115.

Pyrimidine metabolism
- CTP + H2O + H+ -> Ammonium + UTP in the cytosol. dCTP deaminase (EC 3.5.4.13), encoded by PP_1100.
- Ammonium + UTP -> CTP + H2O + H+ in the cytosol. dCTP deaminase (EC 3.5.4.13), encoded by PP_1100.

Tetrahydrobiopterin
- 6,7-Dihydrobiopterin + H+ + NADH -> NAD+ + Tetrahydrobiopterin in the cytosol. 6,7-dihydropteridine reductase (EC 1.5.1.34), encoded by PP_2432.
- NAD+ + Tetrahydrobiopterin -> 6,7-Dihydrobiopterin + H+ + NADH in the cytosol. 6,7-dihydropteridine reductase (EC 1.5.1.34), encoded by PP_2432.

Amino acid metabolism: Cysteine and Methionine metabolism
- S-Adenosyl-L-methionine + DNA -> S-Adenosyl-L-homocysteine + DNA 5-methylcytosine + H+ in the cytosol. DNA (cytosine-5-)-methyltransferase (EC 2.1.1.37), encoded by PP_3989.
- S-Adenosyl-L-homocysteine + DNA 5-methylcytosine + H+ -> S-Adenosyl-L-methionine + DNA in the cytosol. DNA (cytosine-5-)-methyltransferase (EC 2.1.1.37), encoded by PP_3989.

Methane metabolism
- CO2 + NADH -> Formate + NAD+ in the cytosol. formate dehydrogenase (EC 1.2.1.2), encoded by (PP_0490 and PP_0492 and PP_0491) or (PP_2186 and PP_2185 and PP_2183 and PP_2184).
- Formate + NAD+ -> CO2 + NADH in the cytosol. formate dehydrogenase (EC 1.2.1.2), encoded by (PP_0490 and PP_0492 and PP_0491) or (PP_2186 and PP_2185 and PP_2183 and PP_2184).

Heme synthesis
- L-Glutamate 1-semialdehyde -> 5-Amino-4-oxopentanoate in the cytosol. glutamate-1-semialdehyde aminotransferase, encoded by PP_4784.
- 5-Amino-4-oxopentanoate -> L-Glutamate 1-semialdehyde in the cytosol. glutamate-1-semialdehyde aminotransferase, encoded by PP_4784.

Galactose metabolism
- D-Glucose 1-phosphate + H+ + UTP -> Diphosphate + UDPglucose in the cytosol. UTP-glucose-1-phosphate uridylyltransferase, encoded by PP_3821.
- Diphosphate + UDPglucose -> D-Glucose 1-phosphate + H+ + UTP in the cytosol. UTP-glucose-1-phosphate uridylyltransferase, encoded by PP_3821.

Glycerolipid metabolism
- D-Glyceraldehyde + H2O + NAD+ -> (R)-Glycerate + 2 H+ + NADH in the cytosol. D-Glyceraldehyde dehydrogenase (EC 1.2.1.3), no gene assigned.
- (R)-Glycerate + 2 H+ + NADH -> D-Glyceraldehyde + H2O + NAD+ in the cytosol. D-Glyceraldehyde dehydrogenase (EC 1.2.1.3), no gene assigned.

Glyoxylate and dicarboxylate metabolism
- Glycolate + O2 -> Glyoxylate + Hydrogen peroxide in the cytosol. Glycolate oxidase (EC 1.1.3.15), encoded by PP_3745 and PP_3746 and PP_3747.
- Glyoxylate + Hydrogen peroxide -> Glycolate + O2 in the cytosol. Glycolate oxidase (EC 1.1.3.15), encoded by PP_3745 and PP_3746 and PP_3747.

Purine metabolism
- Guanosine + H2O -> Guanine + D-Ribose in the cytosol. gnnuc (EC 3.2.2.1, 3.2.2.8), encoded by PP_2460.
- Guanine + D-Ribose -> Guanosine + H2O in the cytosol. gnnuc (EC 3.2.2.1, 3.2.2.8), encoded by PP_2460.

Glutathione metabolism
- 2 Reduced glutathione + Hydrogen peroxide -> Oxidized glutathione + 2 H2O in the cytosol. glutathione peroxidase, encoded by PP_1874 or PP_1686 or PP_0777.
- Oxidized glutathione + 2 H2O -> 2 Reduced glutathione + Hydrogen peroxide in the cytosol. glutathione peroxidase, encoded by PP_1874 or PP_1686 or PP_0777.

Terpenoid backbone biosynthesis
- Hydroxymethylglutaryl-CoA -> Acetoacetate + Acetyl-CoA in the cytosol. hydroxymethylglutaryl-CoA lyase (EC 4.1.3.4), encoded by PP_3540.
- Acetoacetate + Acetyl-CoA -> Hydroxymethylglutaryl-CoA in the cytosol. hydroxymethylglutaryl-CoA lyase (EC 4.1.3.4), encoded by PP_3540.

Amino acids and related molecules
- L-Glutamate + 3-(Imidazol-4-yl)-2-oxopropyl phosphate -> 2-Oxoglutarate + L-Histidinol phosphate in the cytosol. histidinol-phosphate transaminase reversible (EC 2.6.1.9), encoded by PP_0967.
- 2-Oxoglutarate + L-Histidinol phosphate -> L-Glutamate + 3-(Imidazol-4-yl)-2-oxopropyl phosphate in the cytosol. histidinol-phosphate transaminase reversible (EC 2.6.1.9), encoded by PP_0967.

Polyprenyl Metabolism
- 2-C-methyl-D-erythritol 2,4-cyclodiphosphate + H+ -> 1-hydroxy-2-methyl-2-(E)-butenyl 4-diphosphate + H2O in the cytosol. 2C-methyl-D-erythritol 2,4 cyclodiphosphate dehydratase, encoded by PP_0853.
- 1-hydroxy-2-methyl-2-(E)-butenyl 4-diphosphate + H2O -> 2-C-methyl-D-erythritol 2,4-cyclodiphosphate + H+ in the cytosol. 2C-methyl-D-erythritol 2,4 cyclodiphosphate dehydratase, encoded by PP_0853.

Methionine and cysteine metabolism
- 5-Methyltetrahydrofolate + L-Homocysteine -> H+ + L-Methionine + 5,6,7,8-Tetrahydrofolate in the cytosol. methionine synthase reversible, encoded by PP_2375.
- H+ + L-Methionine + 5,6,7,8-Tetrahydrofolate -> 5-Methyltetrahydrofolate + L-Homocysteine in the cytosol. methionine synthase reversible, encoded by PP_2375.

Propanoate metabolism
- CoA + (S)-Methylmalonate semialdehyde + NAD+ -> CO2 + NADH + Propanoyl-CoA in the cytosol. (S)-Methylmalonate semialdehyde:NAD+ oxidoreductase (CoA-propanoylating) (EC 1.2.1.27), encoded by PP_4667 or PP_0597.
- CO2 + NADH + Propanoyl-CoA -> CoA + (S)-Methylmalonate semialdehyde + NAD+ in the cytosol. (S)-Methylmalonate semialdehyde:NAD+ oxidoreductase (CoA-propanoylating) (EC 1.2.1.27), encoded by PP_4667 or PP_0597.

Homogentisate Pathway
- O2 + L-Phenylalanine + Tetrahydrobiopterin -> 6,7-Dihydrobiopterin + H2O + L-Tyrosine in the cytosol. L-Phenylalanine,tetrahydrobiopterin:oxygen oxidoreductase (4-hydroxylating) (EC 1.14.16.1, 1.14.16.4), encoded by PP_4490.
- 6,7-Dihydrobiopterin + H2O + L-Tyrosine -> O2 + L-Phenylalanine + Tetrahydrobiopterin in the cytosol. L-Phenylalanine,tetrahydrobiopterin:oxygen oxidoreductase (4-hydroxylating) (EC 1.14.16.1, 1.14.16.4), encoded by PP_4490.

Vitamins and Cofactor Biosynthesis
- D-4'-Phosphopantothenate + CTP + L-Cysteine -> N-((R)-4-Phosphopantothenoyl)-L-cysteine + CDP + H+ + Phosphate in the cytosol. phosphopantothenate-cysteine ligase (EC 6.3.2.5), encoded by PP_5285.
- N-((R)-4-Phosphopantothenoyl)-L-cysteine + CDP + H+ + Phosphate -> D-4'-Phosphopantothenate + CTP + L-Cysteine in the cytosol. phosphopantothenate-cysteine ligase (EC 6.3.2.5), encoded by PP_5285.

Phenylalanine, tyrosine and tryptophan biosynthesis
- N-(5-Phospho-D-ribosyl)anthranilate -> 1-(2-Carboxyphenylamino)-1-deoxy-D-ribulose 5-phosphate in the cytosol. phosphoribosylanthranilate isomerase (EC 5.3.1.24), encoded by PP_1995.
- 1-(2-Carboxyphenylamino)-1-deoxy-D-ribulose 5-phosphate -> N-(5-Phospho-D-ribosyl)anthranilate in the cytosol. phosphoribosylanthranilate isomerase (EC 5.3.1.24), encoded by PP_1995.

COA SYNTHESIS
- ATP + H+ + Pantetheine 4'-phosphate -> Dephospho-CoA + Diphosphate in the cytosol. pantetheine-phosphate adenylyltransferase, encoded by PP_5123.
- Dephospho-CoA + Diphosphate -> ATP + H+ + Pantetheine 4'-phosphate in the cytosol. pantetheine-phosphate adenylyltransferase, encoded by PP_5123.

Nucleotides
- ATP + H+ + Sulfate -> Adenosine 5'-phosphosulfate + Diphosphate in the cytosol. sulfate adenylyltransferase (EC 2.7.7.4), encoded by PP_1303 and PP_1304.
- Adenosine 5'-phosphosulfate + Diphosphate -> ATP + H+ + Sulfate in the cytosol. sulfate adenylyltransferase (EC 2.7.7.4), encoded by PP_1303 and PP_1304.

Tryptophan metabolism
- C'-(3-Indolyl)-glycerol 3-phosphate -> Glyceraldehyde 3-phosphate + Indole in the cytosol. tryptophan synthase (indoleglycerol phosphate), encoded by PP_0082.
- Glyceraldehyde 3-phosphate + Indole -> C'-(3-Indolyl)-glycerol 3-phosphate in the cytosol. tryptophan synthase (indoleglycerol phosphate), encoded by PP_0082.

UREA CYCLE
- CO2 + 2 Ammonium -> H2O + 2 H+ + Urea in the cytosol. urease (EC 3.5.1.5), encoded by PP_2843 and PP_2844 and PP_2845.
- H2O + 2 H+ + Urea -> CO2 + 2 Ammonium in the cytosol. urease (EC 3.5.1.5), encoded by PP_2843 and PP_2844 and PP_2845.